# Vancomycin resistance - Chlamydia trachomatis C/TW-3
KEGG pathway ctct01502
Organism: Chlamydia trachomatis C/TW-3 (Prokaryotes > Bacteria > Chlamydiota > Chlamydia)
Projected from a reference pathway through KEGG orthologs, so not all of it need apply to this organism.
Class: Human Diseases > Drug resistance: antimicrobial

Vancomycin (VCM) is a glycopeptide antibiotic agent that inhibits the synthesis of peptidolgycan in the production of bacterial cell walls. It is active in most Gram-positive bacteria and acts by binding to the D-Ala-D-Ala C-terminus of pentapeptide, thus blocking the addition of subunits to the peptidoglycan backbone. The resistance to VCM was first described among enterococci in the late 1980s in Europe. Subsequently, vancomycin-resistant enteococci (VRE) have been observed in many countries. The genes encoding resistance are carried on plasmids that can tranfer themselves from cell to cell and on tranponsons that can jump from plamids to the chromosome. Up to now, at least six resistance operon types are characterized, namely VanA, VanB, VanC, VanD, VanE and VanG. The VanA and VanB operons are detected on plasmids or in the chromosome, whereas the rest are found in the chromosome. In addition, Streptomyces, which is non-pathogenic, non-glycopeptide-producing actinomycete, also shows high-level resistance to VCM. In Streptomyces, novel genes (vanK and vanJ) are characterized with no counterparts found in the resistance clusters of pathogenic bacteria. The expression of vancomycin resistance pathway is induced by the VanS-VanR two component system, and D-Ala-D-Lac or D-Ala-D-Ser dipsipeptides are formed in place of D-Ala-D-Ala dipeptide. Thus, VCM cannot bind to pentadepsipeptide[D-Lac] or pentadepsipeptide[D-Ser]. The D-Ala-D-Lac variation shows high levels of resistance to VCM, especially in VanA type, wheras the D-Ala-D-Ser variation shows low levels of resistance. The modified pepidoglycan can interact with cross-linking enzymes (PBPs), thus cell wall is successfully formed.

## Genes
  CTW3_04280: D-alanyl-alanine synthetase [K01921; EC 6.3.2.4]
  CTW3_04250: muramoyl-DAP ligase [K01929; EC 6.3.2.10]
  CTW3_04255: phospho-N-acetylmuramoyl-pentapeptide-transferase [K01000; EC 2.7.8.13]
  CTW3_04275: UDP-diphospho-muramoylpentapeptide beta-N-acetylglucosaminyltransferase [K02563; EC 2.4.1.227]
